Oscillatoria-nigro-viridis (paromita98/RECONSTRUCTION-OF-GENOME-SCALE-METABOLIC-MODEL): formaldehyde assimilation III (dihydroxyacetone cycle)
Organism: an organism or community that the file does not name
27 reactions and 10 genes.

reaction | equation | compartment | EC | gene rule | PMID
D-Fructose-1,6-bisphosphate 1-phosphohydrolase | H2O + D-fructose-1,6-bisphosphate => Phosphate + D-fructose-6-phosphate | cytosol | 3.1.3.11 | NC_019729_1_3284662_3285645 or NC_019729_1_4993800_4994834 | -
D-Fructose 6-phosphate:D-glyceraldehyde-3-phosphate glycolaldehyde transferase | D-fructose-6-phosphate + Glyceraldehyde3-phosphate <=> D-Xylulose5-phosphate + D-Erythrose4-phosphate | cytosol | 2.2.1.1 | NC_019729_1_7470915_7468918 | -
D-Xylulose-5-phosphate:formaldehyde glycolaldehydetransferase | Formaldehyde + D-Xylulose5-phosphate => Glycerone + Glyceraldehyde3-phosphate | cytosol | 2.2.1.3 | NC_019729_1_7470915_7468918 | -
D-glyceraldehyde-3-phosphate aldose-ketose-isomerase | Glyceraldehyde3-phosphate <=> Glycerone-phosphate | cytosol | 5.3.1.1 | NC_019729_1_1520301_1519579 | -
D-fructose-1,6-bisphosphate D-glyceraldehyde-3-phosphate-lyase (glycerone-phosphate-forming) | D-fructose-1,6-bisphosphate <=> Glycerone-phosphate + Glyceraldehyde3-phosphate | cytosol | 4.1.2.13, 4.1.2.7 | NC_019729_1_2340073_2341128 | -
Sedoheptulose 1,7-bisphosphate D-glyceraldehyde-3-phosphate-lyase | Sedoheptulose 1,7-bisphosphate <=> Glycerone-phosphate + D-Erythrose4-phosphate | cytosol | 4.1.2.13, 4.1.2.7 | NC_019729_1_2340073_2341128 | -
D-Fructose 1-phosphate D-glyceraldehyde-3-phosphate-lyase | D-fructose-1-phosphate <=> Glycerone-phosphate + D-Glyceraldehyde | cytosol | 4.1.2.13, 4.1.2.7 | NC_019729_1_2340073_2341128 | -
beta-D-fructose-1,6-bisphosphate D-glyceraldehyde-3-phosphate-lyase (glycerone-phosphate-forming) | 1,6-di-O-phosphonato-beta-D-fructofuranose <=> Glycerone-phosphate + Glyceraldehyde3-phosphate | cytosol | 4.1.2.13, 4.1.2.7 | NC_019729_1_2340073_2341128 | -
D-Glyceraldehyde-3-phosphate:NAD+ oxidoreductase(phosphorylating) | Phosphate + NAD + Glyceraldehyde3-phosphate <=> H+ + NADH + 1,3-Bisphospho-D-glycerate | cytosol | 1.2.1.12 | NC_019729_1_30837_29818 or NC_019729_1_5852133_5853125 | -
ATP:3-phospho-D-glycerate 1-phosphotransferase | 3-Phosphoglycerate + ATP <=> ADP + 1,3-Bisphospho-D-glycerate | cytosol | 2.7.2.3 | NC_019729_1_4608860_4607667 | -
Sedoheptulose-7-phosphate:D-glyceraldehyde-3-phosphate glycolaldehyde transferase | Glyceraldehyde3-phosphate + Sedoheptulose7-phosphate <=> ribose-5-phosphate + D-Xylulose5-phosphate | cytosol | 2.2.1.1 | NC_019729_1_7470915_7468918 | -
D-ribose-5-phosphate aldose-ketose-isomerase | ribose-5-phosphate <=> D-Ribulose5-phosphate | cytosol | 5.3.1.6 | - | -
D-Ribulose-5-phosphate 3-epimerase | D-Ribulose5-phosphate <=> D-Xylulose5-phosphate | cytosol | 5.1.3.1 | NC_019729_1_7405160_7404474 | -
D-xylulose-5-phosphate:thiamin diphosphate glycolaldehydetransferase | TPP + D-Xylulose5-phosphate <=> Glyceraldehyde3-phosphate + 2-(1,2-Dihydroxyethyl)-TPP | cytosol | 2.2.1.1 | NC_019729_1_7470915_7468918 | -
sedoheptulose-7-phosphate:D-glyceraldehyde-3-phosphate glyceronetransferase | Glyceraldehyde3-phosphate + Sedoheptulose7-phosphate <=> D-fructose-6-phosphate + D-Erythrose4-phosphate | cytosol | 2.2.1.2 | NC_019729_1_3285967_3287076 | -
beta-D-Fructose 6-phosphate:D-glyceraldehyde-3-phosphate glycolaldehyde transferase | Glyceraldehyde3-phosphate + 6-O-phosphonato-beta-D-fructofuranose <=> D-Xylulose5-phosphate + D-Erythrose4-phosphate | cytosol | 2.2.1.1 | NC_019729_1_7470915_7468918 | -
Sedoheptulose-7-phosphate:D-glyceraldehyde-3-phosphate glycolaldehyde transferase | Glyceraldehyde3-phosphate + Sedoheptulose7-phosphate <=> D-Xylulose5-phosphate + alpha-D-Ribose 5-phosphate | cytosol | 2.2.1.1 | NC_019729_1_7470915_7468918 | -
D-ribose-5-phosphate aldose-ketose-isomerase | alpha-D-Ribose 5-phosphate <=> D-Ribulose5-phosphate | cytosol | 5.3.1.6 | - | -
sedoheptulose-7-phosphate:D-glyceraldehyde-3-phosphate glycolaldehydetransferase | Aminofructose 6-phosphate + alpha-D-Ribose 5-phosphate <=> Sedoheptulose7-phosphate + Iminoerythrose 4-phosphate | cytosol | 2.2.1.1 | NC_019729_1_7470915_7468918 | -
sedoheptulose-7-phosphate:D-glyceraldehyde-3-phosphate glycolaldehydetransferase | ribose-5-phosphate + Aminofructose 6-phosphate <=> Sedoheptulose7-phosphate + Iminoerythrose 4-phosphate | cytosol | 2.2.1.1 | NC_019729_1_7470915_7468918 | -
D-Sedoheptulose-7-phosphate:thiamin diphosphate glycolaldehydetransferase | TPP + Sedoheptulose7-phosphate <=> ribose-5-phosphate + 2-(1,2-Dihydroxyethyl)-TPP | cytosol | 2.2.1.1 | NC_019729_1_7470915_7468918 | -
alpha,beta-Dihydroxyethyl-TPP:formaldehyde glycolaldehydetransferase | Formaldehyde + 2-(1,2-Dihydroxyethyl)-TPP => TPP + Glycerone | cytosol | 2.2.1.3 | NC_019729_1_7470915_7468918 | -
D-Sedoheptulose-7-phosphate:thiamin diphosphate glycolaldehydetransferase | TPP + Sedoheptulose7-phosphate <=> 2-(1,2-Dihydroxyethyl)-TPP + alpha-D-Ribose 5-phosphate | cytosol | 2.2.1.1 | NC_019729_1_7470915_7468918 | -
ATP:glycerone phosphotransferase | ATP + Glycerone => H+ + ADP + Glycerone-phosphate | cytosol | 2.7.1.29 | - | -
beta-D-Fructose 1,6-bisphosphate 1-phosphohydrolase | H2O + 1,6-di-O-phosphonato-beta-D-fructofuranose => Phosphate + 6-O-phosphonato-beta-D-fructofuranose | cytosol | 3.1.3.11 | NC_019729_1_3284662_3285645 or NC_019729_1_4993800_4994834 | -
Fructose-bisphosphatase | H2O + 1,6-di-O-phosphonato-beta-D-fructofuranose => Phosphate + D-fructose-6-phosphate | cytosol | 3.1.3.11 | NC_019729_1_3284662_3285645 or NC_019729_1_4993800_4994834 | -
Ribulose Phosphate 3 Epimerase | L-ribulose-5-phosphate <=> L-Xylulose 5-phosphate | cytosol | 5.1.3.1 | NC_019729_1_7405160_7404474 | -